One subsystem of KBase model GCF_000023705.1, a genome-scale metabolic model of Methylotenera mobilis JLW8: 9 reactions and 13 genes.
The model file names no subsystems; reactions are grouped by the subsystem or pathway that their identifiers have in BiGG, VMH, KEGG or MetaCyc, so a group may be only a fragment of its pathway.

1. succinate dehyrdogenase
   FADH2 + Ubiquinone-8 => FAD + H+ + Ubiquinol-8  (cytosol)
   Genes: (MMOL_RS03855 and MMOL_RS03860) or MMOL_RS03845 or MMOL_RS03850

2. quinone reductase, EC 1.6.5.2, 1.6.5.3
   NADH + H+ + 2-Demethylmenaquinone 8 => NAD + 2-Demethylmenaquinol 8  (cytosol)
   Genes: MMOL_RS10360

3. Glucose dehydrogenase (ubiquinone-8 as acceptor)
   H2O [cytosol] + D-Glucose [cytosol] + Ubiquinone-8 [extracellular space] => H+ [cytosol] + GLCN [cytosol] + Ubiquinol-8 [extracellular space]
   Genes: MMOL_RS06165

4. lactate oxidation, EC 1.1.2.3
   L-Lactate + Ubiquinone-8 => Pyruvate + Ubiquinol-8  (cytosol)
   Genes: MMOL_RS10610

5. Nitrate reductase (Ubiquinol-8), EC 1.7.99.4
   2 H+ [cytosol] + Nitrate [cytosol] + Ubiquinol-8 [cytosol] => H2O [cytosol] + 2 H+ [extracellular space] + Nitrite [cytosol] + Ubiquinone-8 [cytosol]
   Genes: MMOL_RS08355 or (MMOL_RS07945 and MMOL_RS07950)

6. Nitrate reductase (Menaquinol-8)
   2 H+ [cytosol] + Nitrate [cytosol] + Menaquinol 8 [cytosol] <=> H2O [cytosol] + 2 H+ [extracellular space] + Nitrite [cytosol] + Menaquinone 8 [cytosol]
   Genes: MMOL_RS08375 or MMOL_RS08355

7. NADH dehydrogenase (menaquinone-8 & 0 protons), EC 1.6.5.3
   NADH + H+ + Menaquinone 8 => NAD + Menaquinol 8  (cytosol)
   Genes: MMOL_RS10360

8. cytochrome oxidase bd (menaquinol-8: 2 protons)
   0.5 O2 [cytosol] + 2 H+ [cytosol] + Menaquinol 8 [cytosol] => H2O [cytosol] + 2 H+ [extracellular space] + Menaquinone 8 [cytosol]
   Genes: MMOL_RS01660 or MMOL_RS01655 or MMOL_RS03845

9. L-Lactate dehydrogenase (menaquinone), EC 1.1.2.3
   L-Lactate + Menaquinone 8 => Pyruvate + Menaquinol 8  (cytosol)
   Genes: MMOL_RS10610

Subsystem: Oxidative Phosphorylation